Tryptophan metabolism in Lactobacillus helveticus
Subsystem of 1587.750 (emmamglass/ProbioticsAndWomensHealth), a genome-scale metabolic model of Lactobacillus helveticus. It holds 7 reactions and 7 genes.
The model file names no subsystems; reactions are grouped by the subsystem or pathway that their identifiers have in BiGG, VMH, KEGG or MetaCyc, so a group may be only a fragment of its pathway.
Gene identifiers with a prefix, such as halg:HUG10_18735, appear to be sequence matches in KEGG and can belong to other species.

- 2-Amino-3-carboxymuconate semialdehyde + H+ → 2-Aminomuconate semialdehyde + CO2 in the cytosol. 2-Amino-3-carboxymuconate semialdehyde carboxy-lyase (EC 4.1.1.45), encoded by halg:HUG10_18735.
- N-Formylkynurenine + H2O ⇌ Formate + L-Kynurenine + H+ in the cytosol. Arylformamidase (EC 3.5.1.9), encoded by sphb:EP837_03059.
- 5-Hydroxy-N-formylkynurenine + H2O ⇌ 5-Hydroxykynurenine + Formate + H+ in the cytosol. Aryl-formylamine amidohydrolase (EC 3.5.1.9), encoded by sphb:EP837_03059.
- Formylanthranilate + H2O ⇌ Anthranilate + Formate + H+ in the cytosol. N-Formylanthranilate amidohydrolase (EC 3.5.1.9), encoded by sphb:EP837_03059.
- Serotonin + Acetyl-CoA → N-Acetylserotonin + CoA + H+ in the cytosol. Acetyl-CoA:aralkylamine N-acetyltransferase (EC 2.3.1.87), encoded by dto:TOL2_C19160.
- Indole-3-acetamide + H2O → Indoleacetate + NH3 in the cytosol. Indole Acetamide Hydrolase (EC 3.5.1.4), encoded by lzy:LZ3411_2107 or lagg:B0E33_10030 or vei:Veis_0353.
- 3-Indoleacetonitrile + 2 H2O ⇌ NH3 + Indoleacetate in the cytosol. 3-Indoleacetonitrile aminohydrolase (EC 3.5.5.1), encoded by ges:VT84_22790.

Genes: halg:HUG10_18735, sphb:EP837_03059, dto:TOL2_C19160, lzy:LZ3411_2107, lagg:B0E33_10030, vei:Veis_0353, ges:VT84_22790